One subsystem of filtered-Reactions.tbl (DriesClose/Validation-PaRMMoSaHN), a genome-scale metabolic model of an organism or community that the file does not name: 3 reactions and 2 genes.

1. Formate:tetrahydrofolate ligase (ADP-forming), EC 6.3.4.3
   ATP + Formate + Tetrahydrofolate → Phosphate + ADP + 10-Formyltetrahydrofolate  (cytosol)
   Genes: KDHFCO_08270

2. 5,10-Methenyltetrahydrofolate 5-hydrolase(decyclizing), EC 3.5.4.9
   H2O + 5-10-Methenyltetrahydrofolate ⇌ H+ + 10-Formyltetrahydrofolate  (cytosol)
   Genes: KDHFCO_08795

3. 5,10-methylenetetrahydrofolate:NADP+ oxidoreductase, EC 1.5.1.5
   NADP + 5-10-Methylenetetrahydrofolate ⇌ NADPH + 5-10-Methenyltetrahydrofolate  (cytosol)
   Genes: KDHFCO_08795

Genes: KDHFCO_08270, KDHFCO_08795

Subsystem: LWP-GS